NL_bin_36_pep (JianfengLiu1/Biohydrogen_GEMs_iMeta): Carbohydrate Metabolism
Organism: an organism or community that the file does not name
4 reactions and 2 genes.
The model file names no subsystems; reactions are grouped by the subsystem or pathway that their identifiers have in BiGG, VMH, KEGG or MetaCyc, so a group may be only a fragment of its pathway.

1. Acetate CoA ligase AMP-forming
   Acetate + ATP → Acetyl adenylate + Diphosphate  (cytosol)
   Genes: NL_bin_36_GM000355

2. Acetyl adenylate CoA ligase AMP-forming
   Acetyl adenylate + CoA ⇌ Acetyl-CoA + AMP  (cytosol)
   Genes: NL_bin_36_GM000355

3. D-Ribitol-5-phosphate NAD 2-oxidoreductase
   D-ribitol 5-phosphate + NAD+ ⇌ H+ + NADH + D-Ribulose 5-phosphate  (cytosol)
   Genes: NL_bin_36_GM000663

4. D-Ribitol-5-phosphate NADP 2-oxidoreductase
   H+ + NADPH + D-Ribulose 5-phosphate → D-ribitol 5-phosphate + NADP+  (cytosol)
   Genes: NL_bin_36_GM000663

Genes: NL_bin_36_GM000355, NL_bin_36_GM000663